iDT1294Photo (wasd-2025/PNSB): Metabolite Repair
Organism: an organism or community that the file does not name
8 reactions and 1 gene.
The model file names no subsystems; reactions are grouped by the subsystem or pathway that their identifiers have in BiGG, VMH, KEGG or MetaCyc, so a group may be only a fragment of its pathway.

1. NADH hydratase
   Nicotinamide adenine dinucleotide - reduced + H2O → (R)-NADHX  (unknown)

2. NADHX epimerase
   Adenosine 5'-(3-{5-[(2S)-5-carbamoyl-2-hydroxy-3,4-dihydropyridin-1-yl]-5-deoxy-?-D-ribofuranosyl} dihydrogen diphosphate) ⇌ (R)-NADHX  (unknown)
   Genes: RPE_RS12570

3. NADH hydratase
   Nicotinamide adenine dinucleotide - reduced + H2O → Adenosine 5'-(3-{5-[(2S)-5-carbamoyl-2-hydroxy-3,4-dihydropyridin-1-yl]-5-deoxy-?-D-ribofuranosyl} dihydrogen diphosphate)  (unknown)

4. NADHX dehydratase
   ADP + Adenosine 5'-(3-{5-[(2S)-5-carbamoyl-2-hydroxy-3,4-dihydropyridin-1-yl]-5-deoxy-?-D-ribofuranosyl} dihydrogen diphosphate) → Phosphate + Nicotinamide adenine dinucleotide - reduced + H+ + AMP  (unknown)
   Genes: RPE_RS12570

5. NADPH hydratase
   H2O + Nicotinamide adenine dinucleotide phosphate - reduced → (R)-NADPHX  (unknown)

6. NADPHX epimerase
   (R)-NADPHX ⇌ (S)-NADPHX  (unknown)
   Genes: RPE_RS12570

7. NADPHX dehydratase
   ADP + (S)-NADPHX → Phosphate + H+ + AMP + Nicotinamide adenine dinucleotide phosphate - reduced  (unknown)
   Genes: RPE_RS12570

8. NADPH hydratase
   H2O + Nicotinamide adenine dinucleotide phosphate - reduced → (S)-NADPHX  (unknown)